One subsystem of SRR9220656.asm1 (Gibbons-Lab/2021_microbiome_course_data), a genome-scale metabolic model of an organism or community that the file does not name: 13 reactions and 14 genes.
The model file names no subsystems; reactions are grouped by the subsystem or pathway that their identifiers have in BiGG, VMH, KEGG or MetaCyc, so a group may be only a fragment of its pathway.

1. Phosphoribosylpyrophosphate synthetase, EC 2.7.6.1
   ATP + Alpha-D-Ribose 5-phosphate <-> AMP + H+ + 5-Phospho-alpha-D-ribose 1-diphosphate  (cytosol)
   Genes: k141_2_29 or k141_57_143

2. ATP phosphoribosyltransferase, EC 2.4.2.17
   ATP + 5-Phospho-alpha-D-ribose 1-diphosphate -> Diphosphate + 1-(5-Phosphoribosyl)-ATP  (cytosol)
   Genes: k141_25_12

3. Phosphoribosyl-ATP pyrophosphatase, EC 3.6.1.31
   H2O + 1-(5-Phosphoribosyl)-ATP -> H+ + Diphosphate + 1-(5-Phosphoribosyl)-AMP  (cytosol)
   Genes: k141_125_215 or k141_25_11 or k141_25_5

4. Phosphoribosyl-AMP cyclohydrolase, EC 3.5.4.19
   H2O + 1-(5-Phosphoribosyl)-AMP -> 1-(5-Phosphoribosyl)-5-[(5-phosphoribosylamino)methylideneamino]imidazole-4-carboxamide  (cytosol)
   Genes: k141_25_11 or k141_25_5

5. 1-(5-phosphoribosyl)-5-[(5-phosphoribosylamino)methylideneamino)imidazole-4-carboxamide isomerase, EC 5.3.1.16
   1-(5-Phosphoribosyl)-5-[(5-phosphoribosylamino)methylideneamino]imidazole-4-carboxamide <-> 5-[(5-phospho-1-deoxyribulos-1-ylamino)methylideneamino]-1-(5-phosphoribosyl)imidazole-4-carboxamide  (cytosol)
   Genes: k141_25_7

6. Imidazole-glycerol-3-phosphate synthase, EC 2.4.2.-, 4.1.3.-
   L-Glutamine + 5-[(5-phospho-1-deoxyribulos-1-ylamino)methylideneamino]-1-(5-phosphoribosyl)imidazole-4-carboxamide -> 5-Amino-1-(5-Phospho-D-ribosyl)imidazole-4-carboxamide + D-erythro-1-(Imidazol-4-yl)glycerol 3-phosphate + L-Glutamate + H+  (cytosol)
   Genes: k141_25_6 or k141_25_8 or (k141_25_6 and k141_25_8)

7. Imidazoleglycerol-phosphate dehydratase, EC 4.2.1.19
   D-erythro-1-(Imidazol-4-yl)glycerol 3-phosphate -> H2O + 3-(Imidazol-4-yl)-2-oxopropyl phosphate  (cytosol)
   Genes: k141_25_9

8. Histidinol-phosphate transaminase, EC 2.6.1.9
   L-Glutamate + 3-(Imidazol-4-yl)-2-oxopropyl phosphate -> 2-Oxoglutarate + L-Histidinol phosphate  (cytosol)
   Genes: k141_115_188 or k141_120_110 or k141_25_10

9. Histidinol-phosphatase, EC 3.1.3.15
   H2O + L-Histidinol phosphate -> L-Histidinol + Phosphate  (cytosol)
   Genes: k141_1_85 or k141_25_9

10. Histidinol dehydrogenase, cytosol, EC 1.1.1.23
   H2O + L-Histidinol + 2 NAD+ -> 3 H+ + L-Histidine + 2 NADH  (cytosol)
   Genes: k141_25_11

11. Histidinol dehydrogenase, EC 1.1.1.23
   H2O + L-Histidinol + 2 NAD+ -> 3 H+ + L-Histidine + 2 NADH  (cytosol)
   Genes: k141_25_11

12. Histidinol dehydrogenase step (Histidinal forming)
   L-Histidinol + NAD+ <-> H+ + L-histidinal + NADH  (cytosol)
   Genes: k141_25_11

13. Histidinol dehydrogenase (histidine forming)
   H2O + L-histidinal + NAD+ -> 2 H+ + L-Histidine + NADH  (cytosol)
   Genes: k141_25_11

Subsystem: Histidine metabolism